Reactions with no subsystem in an organism or community that the file does not name
Subsystem of SRR9220387.asm1 (Gibbons-Lab/2021_microbiome_course_data), a genome-scale metabolic model of an organism or community that the file does not name. It holds 56 reactions and 49 genes.

- NADH + Phenylacetaldehyde <=> NAD+ + Phenylethyl alcohol in the cytosol. Aryl alcohol dehydrogenase, encoded by k141_19_3.
- Decanoyl-CoA (n-C10:0CoA) + NAD+ => Trans-Dec-2-enoyl-CoA + H+ + NADH in the cytosol. Acyl-CoA dehydrogenase (decanoyl-CoA) (EC 1.3.99.3), encoded by k141_26_113.
- Dodecanoyl-CoA (n-C12:0CoA) + NAD+ => Trans-Dodec-2-enoyl-CoA + H+ + NADH in the cytosol. Acyl-CoA dehydrogenase (dodecanoyl-CoA), encoded by k141_26_113.
- Citrate <=> Cis-Aconitate + H2O in the cytosol. Aconitase I, encoded by k141_44_23.
- Cis-Aconitate + H2O <=> Isocitrate in the cytosol. Aconitase II, encoded by k141_44_23.
- 3'-Phosphoadenylylselenate + Reduced thioredoxin => 2 H+ + Adenosine 3',5'-bisphosphate + Selenite + Oxidized thioredoxin in the cytosol. Phosphoadenylyl selenate reductase  thioredoxin, encoded by k141_117_24 or k141_129_16 or k141_146_41.
- 5-amino-1-(5-phospho-D-ribosyl)imidazole + ATP + CO2 + H2O => 5-Carboxyamino-1-(5-phospho-D-ribosyl)imidazole + ADP + 2 H+ + Phosphate in the cytosol. Phosphoribosylaminoimidazole carboxylase, encoded by k141_88_48.
- 5-Carboxyamino-1-(5-phospho-D-ribosyl)imidazole => 5-amino-1-(5-phospho-D-ribosyl)imidazole-4-carboxylate in the cytosol. Phosphoribosylaminoimidazole carboxymutase, encoded by k141_88_47.
- Chorismate + Ammonia => Anthranilate + H2O + Pyruvate in the cytosol. Anthranilate synthase (NH3), encoded by k141_165_23 and k141_4_89.
- 2 H+ + Pyruvate + Thiamine diphosphate => 2-(alpha-Hydroxyethyl)thiamine diphosphate + CO2 in the cytosol. Pyruvate acetaldehydetransferase (decarboxylating), encoded by k141_129_4 and k141_44_60 and k141_89_107.
- 2-(alpha-Hydroxyethyl)thiamine diphosphate + 2-Oxobutanoate => (S)-2-Aceto-2-hydroxybutanoate + H+ + Thiamine diphosphate in the cytosol. 2-aceto-2-hydroxybutanoate synthase, encoded by k141_129_4 and k141_44_60 and k141_89_107.
- 2-(alpha-Hydroxyethyl)thiamine diphosphate <=> Acetaldehyde + Thiamine diphosphate in the cytosol. PDC, no gene assigned.
- 0.000223 10-Formyltetrahydrofolate + 0.513689 L-Alanine + 0.000223 S-Adenosyl-L-methionine + 0.295792 L-Arginine + 0.241055 L-Asparagine + 0.241055 L-Aspartate + 54.1248 ATP + 0.005205 Calcium + 0.005205 Chloride + 0.000576 CoA + 0.0001 Co2+ + 0.133508 CTP + 0.000709 Copper + 0.09158 L-Cysteine + 0.026166 DATP + 0.027017 DCTP + 0.027017 DGTP + 0.026166 DTTP + 0.000223 FAD + 0.006715 Fe2+ + 0.007808 Iron (Fe3+) + 0.26316 L-Glutamine + 0.26316 L-Glutamate + 0.612638 Glycine + 0.215096 GTP + 48.6015 H2O + 0.094738 L-Histidine + 0.290529 L-Isoleucine + 0.195193 Potassium + 0.450531 L-Leucine + 0.343161 L-Lysine + 0.153686 L-Methionine + 0.008675 Magnesium + 0.000223 5,10-Methylenetetrahydrofolate + 0.000691 Manganese + 0.0001 Menaquinol 8 + 0.001831 NAD+ + 0.000447 NADP+ + 0.185265 L-Phenylalanine + 0.221055 L-Proline + 0.000223 Pyridoxal 5'-phosphate + 0.000223 Riboflavin C17H20N4O6 + 0.215792 L-Serine + 0.004338 Sulfate + 0.000223 5,6,7,8-Tetrahydrofolate + 0.000223 Thiamine diphosphate + 0.253687 L-Threonine + 0.056843 L-Tryptophan + 0.137896 L-Tyrosine + 0.1 Undecaprenyl-diphospho-N-acetylmuramoyl-(N-acetylglucosamine)-L-ala-D-glu-meso-2,6-diaminopimeloyl-D-ala-D-ala + 0.144104 UTP + 0.423162 L-Valine + 0.000341 Zinc => 53.95 ADP + 53.95 H+ + 53.9457 Phosphate + 0.773903 Diphosphate in the cytosol. Biomass reaction, no gene assigned.
- 2-(alpha-Hydroxyethyl)thiamine diphosphate + Pyruvate => (S)-2-Acetolactate + H+ + Thiamine diphosphate in the cytosol. Acetolactate synthase, encoded by k141_129_4 and k141_44_60 and k141_89_107.
- 2 H+ + NADH + Ammonia + Pyruvate => L-Alanine + H2O + NAD+ in the cytosol. L-alanine dehydrogenase, encoded by k141_48_113.
- L-Asparagine + H2O => L-Aspartate + H+ + Ammonia in the cytosol. L-asparaginase, encoded by k141_74_93.
- L-Aspartate + H2O + O2 => Hydrogen peroxide + H+ + Ammonia + Oxaloacetate in the cytosol. L-aspartate oxidase (deaminating; oxaloacetate), encoded by k141_146_33.
- 2 Hydrogen peroxide => 2 H2O + O2 in the periplasm. Catalase  periplasm, encoded by k141_4_167.
- ATP + CO2 + Ammonia => ADP + Carbamoyl phosphate + H+ in the cytosol. Carbamate kinase, encoded by k141_117_2.
- ATP + Ammonia + UTP => ADP + CTP + H+ + Phosphate in the cytosol. CTP synthase (NH3), encoded by k141_37_124.
- Cyanate + 2 H+ + Bicarbonate => 2 CO2 + Ammonia in the cytosol. Cyanate aminohydrolase, encoded by k141_26_28.
- Dihydromonapterin + H+ + NADH => NAD+ + Tetrahydromonapterin in the cytosol. Dihydromonapterin reductase, encoded by k141_51_20.
- 2 5 Diamino 6 hydroxy 4 5 phosphoribosylamino pyrimidine + H2O => 5-Amino-6-(5'-phosphoribosylamino)uracil + Ammonia in the cytosol. Diaminohydroxyphosphoribosylaminopyrimidine deaminase, encoded by k141_97_25.
- N2-Formyl-N1-(5-phospho-D-ribosyl)glycinamide + 2 H+ + 5,6,7,8-Tetrahydrofolate => N1-(5-Phospho-D-ribosyl)glycinamide + H2O + 5,10-Methenyltetrahydrofolate in the cytosol. FGFT, encoded by k141_4_49 or k141_89_219.
- Flavodoxin (oxidized) - obsolete + H+ + NADPH => Flavodoxin (reduced) - obsolete + NADP+ in the cytosol. Flavodoxin reductase (NADPH) (EC 1.19.1.1), encoded by (k141_102_76 and k141_39_59) or (k141_102_76 and k141_51_107).
- H+ + Bicarbonate <=> Carbonic acid in the cytosol. Carboxylic acid dissociation, spontaneous (no gene).
- L-Histidinol + NAD+ => 2 H+ + L-Histidinal + NADH in the cytosol. Histidinol dehydrogenase, encoded by k141_36_120.
- H2O + L-Histidinal + NAD+ => H+ + L-Histidine + NADH in the cytosol. Histidinal dehydrogenase, encoded by k141_36_120.
- H2O + 4 Porphobilinogen => 4 H+ + Hydroxymethylbilane + 4 Ammonia in the cytosol. Hydroxymethylbilane synthase, encoded by k141_129_37.
- 2-Hydroxyphenylacetate + H+ + NADH + O2 => H2O + Homogentisate + NAD+ in the cytosol. 2--hydroxyphenylacetate hydroxylase, no gene assigned.
- H+ + L-Malate => CO2 + L-Lactate in the cytosol. Malolactic enzyme, encoded by k141_19_4.
- 2-C-methyl-D-erythritol 2,4-cyclodiphosphate + 2 Reduced ferredoxin + H+ => 2 Oxidized ferredoxin + 1-hydroxy-2-methyl-2-(E)-butenyl 4-diphosphate + H2O in the cytosol. 2C-methyl-D-erythritol 2,4 cyclodiphosphate dehydratase (FRDX), encoded by k141_89_238.
- Hydrogen peroxide + H+ + NADH => 2 H2O + NAD+ in the cytosol. NADH peroxidase (EC 1.11.1.1), encoded by k141_37_52 or (k141_51_50 and k141_51_51).
- H+ + NADH + O2 => Hydrogen peroxide + NAD+ in the cytosol. NADH oxidase (EC 1.6.3.1, 1.6.3.3), encoded by k141_37_52 or k141_51_51.
- H2O + Phosphonate => Hydrogen + Phosphate in the periplasm. Phosphonate hydrogenase (periplasm), encoded by k141_149_10.
- Farnesyl diphosphate + 4 Isopentenyl diphosphate => All-trans-Heptaprenyl diphosphate + 4 Diphosphate in the cytosol. Prenyl transferase, encoded by k141_152_213.
- L-Threonine => 2-Oxobutanoate + H+ + Ammonia in the cytosol. L-threonine deaminase, encoded by k141_129_8.
- GTP + Thymidine => DTMP + GDP + H+ in the cytosol. Thymidine kinase GTPThymidine, encoded by k141_164_59.
- C'-(3-Indolyl)-glycerol 3-phosphate => Glyceraldehyde 3-phosphate + Indole in the cytosol. Tryptophan synthase, encoded by k141_164_81 and k141_164_82.
- Indole + L-Serine <=> H2O + L-Tryptophan in the cytosol. Tryptophan synthase, encoded by k141_164_81 and k141_164_82.
- Indolepyruvate + L-Phenylalanine <=> Phenylpyruvate + L-Tryptophan in the cytosol. Aromatic amino acid aminotransferase phenylalanine, encoded by k141_51_45.
- 4-Methyl-2-oxopentanoate + L-Phenylalanine <=> L-Leucine + Phenylpyruvate in the cytosol. Aromatic amino acid aminotransferase phenylalanine, encoded by k141_51_45.
- 4-Methyl-2-oxopentanoate + L-Tryptophan <=> Indolepyruvate + L-Leucine in the cytosol. Aromatic amino acid aminotransferase tryptophan, encoded by k141_51_45.
- (S)-3-Methyl-2-oxopentanoate + L-Tryptophan <=> L-Isoleucine + Indolepyruvate in the cytosol. Aromatic amino acid aminotransferase tryptophan, encoded by k141_51_45.
- (S)-3-Methyl-2-oxopentanoate + L-Phenylalanine <=> L-Isoleucine + Phenylpyruvate in the cytosol. Aromatic amino acid aminotransferase phenylalanine, encoded by k141_51_45.
- (S)-3-Methyl-2-oxopentanoate + L-Tyrosine <=> 3-(4-Hydroxyphenyl)pyruvate + L-Isoleucine in the cytosol. Aromatic amino acid aminotransferase tyrosine, encoded by k141_51_45.
- 4-Methyl-2-oxopentanoate + L-Tyrosine <=> 3-(4-Hydroxyphenyl)pyruvate + L-Leucine in the cytosol. Aromatic amino acid aminotransferase tyrosine, encoded by k141_51_45.
- Phenylpyruvate + L-Tyrosine <=> 3-(4-Hydroxyphenyl)pyruvate + L-Phenylalanine in the cytosol. Aromatic amino acid aminotransferase tyrosine, encoded by k141_51_45.
- Indolepyruvate + L-Tyrosine <=> 3-(4-Hydroxyphenyl)pyruvate + L-Tryptophan in the cytosol. Aromatic amino acid aminotransferase tyrosine, encoded by k141_51_45.
- 3'-Phosphoadenylylselenate + Glutaredoxin (reduced) => Glutaredoxin (oxidized) + 2 H+ + Adenosine 3',5'-bisphosphate + Selenite in the cytosol. Phosphoadenylyl selenate reductase  glutaredoxin, encoded by k141_65_17.
- Glutaredoxin (oxidized) + 2 Reduced glutathione => Glutaredoxin (reduced) + Oxidized glutathione in the cytosol. Glutaredoxin reductase (EC 1.8.4.2), encoded by k141_16_88 or k141_48_61 or k141_65_17 or k141_74_27.
- ATP + L-Glutamate + Ammonia => ADP + L-Glutamine + Phosphate in the cytosol. Glutamine synthetase, encoded by k141_102_17.
- L-Glutamine + H2O => L-Glutamate + H+ + Ammonia in the cytosol. Glutaminase, encoded by k141_48_162.
- ATP + L-Glutamate + TRNA (Glu) => AMP + L-Glutamyl-tRNA(Glu) + Diphosphate in the cytosol. Glutamyl tRNA synthetase, encoded by k141_89_130.
- Glyoxylate + 2 H+ + NADH + Ammonia => Glycine + H2O + NAD+ in the cytosol. Glycine oxidoreductase (NADH), encoded by k141_48_113.
- Glycine + H2O + O2 => Glyoxylate + Hydrogen peroxide + H+ + Ammonia in the cytosol. Glycine oxidase, encoded by k141_119_17.